Cardiolipin Biosynthesis CL(a-13:0/a-25:0/a-13:0/i-12:0) (SMP0044958, PW045862)

Organism: Homo sapiens
Category: Disease

Description
Cardiolipin (CL) is an important component of the inner mitochondrial membrane where it constitutes about 20% of the total lipid composition. It is essential for the optimal function of numerous enzymes that are involved in mitochondrial energy metabolism. (Wikipedia) Cardiolipin biosynthesis occurs mainly in the mitochondria, but there also exists an alternative synthesis route for CDP-diacylglycerol that takes place in the endoplasmic reticulum. This second route may supplement this pathway. All membrane-localized enzymes are coloured dark green in the image. First, dihydroxyacetone phosphate (or glycerone phosphate) from glycolysis is used by the cytosolic enzyme glycerol-3-phosphate dehydrogenase [NAD(+)] to synthesize sn-glycerol 3-phosphate. Second, the mitochondrial outer membrane enzyme glycerol-3-phosphate acyltransferase esterifies an acyl-group to the sn-1 position of sn-glycerol 3-phosphate to form 1-acyl-sn-glycerol 3-phosphate (lysophosphatidic acid or LPA). Third, the enzyme 1-acyl-sn-glycerol-3-phosphate acyltransferase converts LPA into phosphatidic acid (PA or 1,2-diacyl-sn-glycerol 3-phosphate) by esterifying an acyl-group to the sn-2 position of the glycerol backbone. PA is then transferred to the inner mitochondrial membrane to continue cardiolipin synthesis. Fourth, magnesium-dependent phosphatidate cytidylyltransferase catalyzes the conversion of PA into CDP-diacylglycerol. Fifth, CDP-diacylglycerol--glycerol-3-phosphate 3-phosphatidyltransferase synthesizes phosphatidylglycerophosphate (PGP). Sixth, phosphatidylglycerophosphatase and protein-tyrosine phosphatase dephosphorylates PGP to form phosphatidylglycerol (PG). Last, cardiolipin synthase catalyzes the synthesis of cardiolipin by transferring a phosphatidyl group from a second CDP-diacylglycerol to PG. It requires a divalent metal cation cofactor. Newly synthesized cardiolipins undergo remodeling, a process carried out by the enzyme tafazzin. A mutated tafazzin gene disrupts this post-synthetic remodeling and causes Barth syndrome (BTHS), an X-linked human disease (PMID: 16973164). BTHS patients seem to lack acyl specificity and consequently, many potential cardiolipin species can exist (PMID: 16226238).

Reactions
1. NADH + Dihydroxyacetone phosphate + Hydrogen Ion => NAD + Glycerol 3-phosphate; enzyme: Glycerol-3-phosphate dehydrogenase [NAD(+)], cytoplasmic (GPD1)
2. Anteisotridecanoyl-CoA + Glycerol 3-phosphate => Coenzyme A + LPA(a-13:0/0:0); enzyme: Glycerol-3-phosphate acyltransferase 1, mitochondrial (GPAM)
3. Anteisopentacosanoyl-CoA + LPA(a-13:0/0:0) => Coenzyme A + PA(a-13:0/a-25:0); enzyme: 1-acyl-sn-glycerol-3-phosphate acyltransferase epsilon (AGPAT5)
4. Cytidine triphosphate + PA(a-13:0/a-25:0) => CDP-DG(a-13:0/a-25:0) + Pyrophosphate; enzyme: Phosphatidate cytidylyltransferase 2 (CDS2); EC 2.7.7.41
5. CDP-DG(a-13:0/a-25:0) + Glycerol 3-phosphate => PGP(a-13:0/a-25:0) + Cytidine monophosphate; enzyme: CDP-diacylglycerol--glycerol-3-phosphate 3-phosphatidyltransferase, mitochondrial (PGS1); EC 2.7.8.5
6. PGP(a-13:0/a-25:0) + Water => PG(a-13:0/a-25:0) + Phosphate; enzyme: Phosphatidylglycerophosphatase and protein-tyrosine phosphatase 1 (PTPMT1)
7. PG(a-13:0/a-25:0) + CDP-DG(a-13:0/i-12:0) => Cytidine monophosphate + CL(a-13:0/a-25:0/a-13:0/i-12:0); enzyme: Cardiolipin synthase (CRLS1)

Linked pathways
Glycolysis via Dihydroxyacetone phosphate

Proteins
Phosphatidate cytidylyltransferase 2 (CDS2, O95674); Cardiolipin synthase (CRLS1, Q9UJA2); CDP-diacylglycerol--glycerol-3-phosphate 3-phosphatidyltransferase, mitochondrial (PGS1, Q32NB8); Glycerol-3-phosphate acyltransferase 1, mitochondrial (GPAM, Q9HCL2); Glycerol-3-phosphate dehydrogenase [NAD(+)], cytoplasmic (GPD1, P21695); Phosphatidylglycerophosphatase and protein-tyrosine phosphatase 1 (PTPMT1, Q8WUK0); 1-acyl-sn-glycerol-3-phosphate acyltransferase epsilon (AGPAT5, Q9NUQ2)

Metabolites
Anteisopentacosanoyl-CoA; Anteisotridecanoyl-CoA; CDP-DG(a-13:0/a-25:0); CDP-DG(a-13:0/i-12:0); CL(a-13:0/a-25:0/a-13:0/i-12:0); Coenzyme A; Cytidine monophosphate; Cytidine triphosphate; Dihydroxyacetone phosphate; Glycerol 3-phosphate; Hydrogen Ion; LPA(a-13:0/0:0); NAD; NADH; PA(a-13:0/a-25:0); PG(a-13:0/a-25:0); PGP(a-13:0/a-25:0); Phosphate; Pyrophosphate; Water

References
PMID 16678169, PMID 21173190, PMID 22409430, PMID 18238778, PMID 16460752, PMID 24549054, PMID 7772607, PMID 14702039, PMID 17974005